AGORA2 Streptococcus mutans N3209: Lipopolysaccharide biosynthesis
Organism: Streptococcus mutans N3209
4 reactions and 6 genes.

1. glucosyltransferase III (LPS core synthesis) (GLCTR3), EC 2.4.1.-
   glucosyl-galactosyl-glucosyl-inner core oligosaccharide lipid A + UDPglucose => glucosyl-glucosyl-galactosyl-glucosyl-inner core oligosaccharide lipid A + H+ + UDP  (cytosol)
   Genes: SMU75_RS03900

2. Glucosyltransferase IV, reversible (GLCTR4r), EC 2.4.1.-
   phosphate + Sucrose <=> D-Fructose + D-Glucose 1-phosphate  (cytosol)
   Genes: WP_002266725.1 or SMU75_RS03250

3. 3-deoxy-manno-octulosonate cytidylyltransferase (KDOCT2), EC 2.7.7.38
   CTP + 3-Deoxy-D-manno-2-octulosonate => CMP-3-deoxy-D-manno-octulosonate + Diphosphate  (cytosol)
   Genes: SMU75_RS01560 or I6L88_RS00795 [WP_002263519.1]

4. dTDP-4-dehydrorhamnose reductase, reversible (TDPDRRr), EC 1.1.1.133
   dTDP-4-dehydro-6-deoxy-L-mannose(2-) + H+ + NADPH <=> dTDP-L-rhamnose + NADP+  (cytosol)
   Genes: SMU75_RS05210 or SMU75_RS05210

Genes: SMU75_RS03900, WP_002266725.1, SMU75_RS03250, SMU75_RS01560, I6L88_RS00795, SMU75_RS05210